Cardiolipin Biosynthesis CL(11:0/18:0/i-21:0/i-21:0) (SMP0259637)

Organism: Mus musculus
Category: Metabolite Pathway / Metabolic

Description:
Cardiolipin (CL) is an important component of the inner mitochondrial membrane where it constitutes about 20% of the total lipid composition. It is essential for the optimal function of numerous enzymes that are involved in mitochondrial energy metabolism (Wikipedia). Cardiolipin biosynthesis occurs mainly in the mitochondria, but there also exists an alternative synthesis route for CDP-diacylglycerol that takes place in the endoplasmic reticulum. This second route may supplement this pathway. All membrane-localized enzymes are coloured dark green in the image. First, dihydroxyacetone phosphate (or glycerone phosphate) from glycolysis is used by the cytosolic enzyme glycerol-3-phosphate dehydrogenase [NAD(+)] to synthesize sn-glycerol 3-phosphate. Second, the mitochondrial outer membrane enzyme glycerol-3-phosphate acyltransferase esterifies an acyl-group to the sn-1 position of sn-glycerol 3-phosphate to form 1-acyl-sn-glycerol 3-phosphate (lysophosphatidic acid or LPA). Third, the enzyme 1-acyl-sn-glycerol-3-phosphate acyltransferase converts LPA into phosphatidic acid (PA or 1,2-diacyl-sn-glycerol 3-phosphate) by esterifying an acyl-group to the sn-2 position of the glycerol backbone. PA is then transferred to the inner mitochondrial membrane to continue cardiolipin synthesis. Fourth, magnesium-dependent phosphatidate cytidylyltransferase catalyzes the conversion of PA into CDP-diacylglycerol. Fifth, CDP-diacylglycerol--glycerol-3-phosphate 3-phosphatidyltransferase synthesizes phosphatidylglycerophosphate (PGP). Sixth, phosphatidylglycerophosphatase and protein-tyrosine phosphatase dephosphorylates PGP to form phosphatidylglycerol (PG). Last, cardiolipin synthase catalyzes the synthesis of cardiolipin by transferring a phosphatidyl group from a second CDP-diacylglycerol to PG. It requires a divalent metal cation cofactor.

Proteins:
Glycerol-3-phosphate dehydrogenase [NAD(+)], cytoplasmic (Gpd1, P13707); Glycerol-3-phosphate dehydrogenase [NAD(+)], cytoplasmic (Gpd1, Q5DTS5); 1-Acyl-sn-glycerol-3-phosphate acyltransferase epsilon (Agpat5, Q9D1E8); 1-acyl-sn-glycerol-3-phosphate acyltransferase epsilon (Agpat5, Q8CGN6); Phosphatidate cytidylyltransferase 2 (Cds2, Q99L43); Phosphatidate cytidylyltransferase 2 (Cds2, Q6NSU1); CDP-diacylglycerol--glycerol-3-phosphate 3-phosphatidyltransferase, mitochondrial (Pgs1, Q8BHF7); CDP-diacylglycerol--glycerol-3-phosphate 3-phosphatidyltransferase, mitochondrial (Pgs1, Q8R4R7); Phosphatidylglycerophosphatase and protein-tyrosine phosphatase 1 (Ptpmt1, Q66GT5); Phosphatidylglycerophosphatase and protein-tyrosine phosphatase 1 (Ptpmt1, Q9D622); Glycerol-3-phosphate acyltransferase; Cardiolipin synthase

Genes in the diagram:
Gpam, Crls1

Metabolites:
CDP-DG(i-21:0/i-21:0); Coenzyme A; Cytidine monophosphate; Cytidine triphosphate; Dihydroxyacetone phosphate; Glycerol 3-phosphate; Hydrogen Ion; NAD; NADH; PG(16:0/16:0); Phosphate; Pyrophosphate; Stearoyl-CoA; Undecanoyl-CoA; Water

Reactions among these elements:
1. Dihydroxyacetone phosphate + NADH => Glycerol 3-phosphate + NAD; enzyme: Glycerol-3-phosphate dehydrogenase [NAD(+)], cytoplasmic (Gpd1)

References:
PMID 3027100, PMID 3755721, PMID 3015943, PMID 1721057, PMID 16682971, PMID 16141072